AGORA2 Streptococcus agalactiae GB00933: Sulfur metabolism
Organism: Streptococcus agalactiae GB00933
5 reactions and 9 genes.

1. S-Alkyl-L-cysteine S-oxide alkyl-sulfenate-lyase
   S-Alkyl-L-cysteine S-oxide <=> 2-aminoacrylic acid + Alkyl sulfenate  (cytosol)
   Genes: SAG0364_RS112115

2. thiol-containing-reductant:hydroperoxide oxidoreductase
   2 Aryl thiol + Hydroperoxide <=> Water + alcohol + Oxidized thiol-containing reductant (R-S-S-R)  (cytosol)
   Genes: WP_000060536.1

3. 2-mercaptoethanesulfonate,acetoacetate:NADP+ oxidoreductase
   Acetoacetate + Coenzyme M + Nicotinamide adenine dinucleotide phosphate <=> Carbon dioxide + Nicotinamide adenine dinucleotide phosphate - reduced + 2-(2-Oxopropylthio)ethanesulfonate  (cytosol)
   Genes: WP_000272351.1

4. Thioredoxin reductase (EC 1.8.1.9)
   proton + Nicotinamide adenine dinucleotide phosphate - reduced + Oxidized thioredoxin <=> Nicotinamide adenine dinucleotide phosphate + Reduced thioredoxin  (cytosol)
   Genes: SAG0364_RS115475 or SAG0364_RS114585
   MetaNetX MNXR84310

5. Thiosulfate thiol sulfurtransferase
   2 Reduced glutathione + thiosulfate(2-) <=> Oxidized glutathione + Hydrogen sulfide + Sulfite  (cytosol)
   Genes: WP_000639603.1 or WP_000863502.1 or SAG0364_RS116780 or WP_000173346.1
   MetaNetX MNXR84885

Genes: SAG0364_RS112115, WP_000060536.1, WP_000272351.1, SAG0364_RS115475, SAG0364_RS114585, WP_000639603.1, WP_000863502.1, SAG0364_RS116780, WP_000173346.1